One subsystem of 32022.895 (emmamglass/PATHGENN), a genome-scale metabolic model of Campylobacter jejuni subsp. jejuni: 13 reactions and 11 genes.
The model file names no subsystems; reactions are grouped by the subsystem or pathway that their identifiers have in BiGG, VMH, KEGG or MetaCyc, so a group may be only a fragment of its pathway.
Gene identifiers with a prefix, such as cjs:CJS3_0384, appear to be sequence matches in KEGG and can belong to other species.

reaction | equation | compartment | EC | gene rule | PMID
ATP:pantothenate 4'-phosphotransferase | Pantetheine + ATP <=> Phosphopantetheine + ADP + H+ | cytosol | 2.7.1.33, 2.7.1.34 | cjs:CJS3_0384 | -
Pantetheine-Phosphate Adenylyltransferase | ATP + Phosphopantetheine => PPi + Dephospho-CoA | cytosol | 2.7.7.3 | cje:Cj0767c | -
Dephospho-Coa Kinase | Dephospho-CoA + ATP => ADP + CoA + H+ | cytosol | 2.7.1.24 | cjy:QZ67_01656 | -
ATP:pantothenate 4'-phosphotransferase | ATP + PAN <=> 4-phosphopantothenate + ADP + H+ | cytosol | 2.7.1.33 | cjs:CJS3_0384 | -
(R)-4'-Phosphopantothenate:L-Cysteine Ligase | 4-phosphopantothenate + CTP + L-Cysteine => PPi + CMP + 2 H+ + (R)-4'-Phosphopantothenoyl-L-cysteine | cytosol | 6.3.2.5 | cjej:N564_00799 | -
ATP:pantothenate 4'-phosphotransferase | N-Pantothenoylcysteine + ATP <=> (R)-4'-Phosphopantothenoyl-L-cysteine + ADP + H+ | cytosol | 2.7.1.33 | cjs:CJS3_0384 | -
N-[(R)-4'-Phosphopantothenoyl]-L-cysteine carboxy-lyase | (R)-4'-Phosphopantothenoyl-L-cysteine + H+ => CO2 + Phosphopantetheine | cytosol | 4.1.1.36 | cjej:N564_00799 | -
(R)-Pantoate:NADP+ 2-oxidoreductase | NADP + Pantoate <=> 2-Dehydropantoate + NADPH + H+ | cytosol | 1.1.1.169 | sdz:Asd1617_00381 | -
3-CH3-2-OXOBUTANOATE-OH-CH3-XFER-RXN | H2O + 3-Methyl-2-oxobutanoate + 5-10-Methylenetetrahydrofolate <=> Tetrahydrofolate + 2-Dehydropantoate | cytosol | 2.1.2.11 | cjn:ICDCCJ07001_272 | -
Acetolactate Synthase | 2 Pyruvate + H+ => ALCTT + CO2 | cytosol | 2.2.1.6 | cje:Cj0575 or cje:Cj0574 | -
2,3-Dihydroxy-3-Methylbutanoate:Nadp+ Oxidoreductase (Isomerizing) | NADPH + H+ + ALCTT <=> 2,3-Dihydroxy-isovalerate + NADP | cytosol | 1.1.1.86 | cjj:CJJ81176_0660 | -
2,3-Dihydroxy-3-methylbutanoate hydro-lyase | 2,3-Dihydroxy-isovalerate => H2O + 3-Methyl-2-oxobutanoate | cytosol | 4.2.1.9 | cji:CJSA_0013 | -
CoA:apo-[acyl-carrier-protein] pantetheinephosphotransferase | apo-ACP + CoA <=> Adenosine 3-5-bisphosphate + ACP | cytosol | 2.7.8.-, 2.7.8.7 | cjj:CJJ81176_1408 | -

Subsystem: Pantothenate and CoA biosynthesis